L-arginine biosynthesis IV (archaebacteria) in an organism or community that the file does not name
Subsystem of filtered-Reactions.tbl (DriesClose/Validation-PaRMMoSaHN), a genome-scale metabolic model of an organism or community that the file does not name. It holds 5 reactions and 7 genes.

reaction | equation | compartment | EC | gene rule | PMID
rxn00414_c0: hydrogen-carbonate:L-glutamine amido-ligase (ADP-forming, carbamate-phosphorylating) | H2O + 2 ATP + L-Glutamine + H2CO3 → Phosphate + 2 H+ + 2 ADP + L-Glutamate + Carbamoylphosphate | cytosol | 6.3.5.5, 2.7.2.9 | MAHDIM_07725 and MAHDIM_09030 | -
rxn01019_c0: Carbamoyl-phosphate:L-ornithine carbamoyltransferase | Carbamoylphosphate + Ornithine → Phosphate + H+ + Citrulline | cytosol | 2.1.3.3 | MAHDIM_04755 or MAHDIM_09605 or MAHDIM_11700 | -
rxn01434_c0: L-Citrulline:L-aspartate ligase (AMP-forming) | ATP + Citrulline + L-Aspartate → PPi + 2 H+ + AMP + L-Argininosuccinate | cytosol | 6.3.4.5 | MAHDIM_00955 | -
rxn00802_c0: 2-(Nomega-L-arginino)succinate arginine-lyase (fumarate-forming) | L-Argininosuccinate ⇌ L-Arginine + Fumarate | cytosol | 4.3.2.1 | MAHDIM_00960 | -
rxn07456_c0: rxn07456 | 2 ATP + H2CO3 + NH3 → Phosphate + 2 H+ + 2 ADP + Carbamoylphosphate | cytosol | 6.3.5.5, 2.7.2.9 | MAHDIM_07725 and MAHDIM_09030 | -